Pathway: Metabolic pathways - Phyllobacterium zundukense (part 2 of 10)
KEGG pathway pht01100
Organism: Phyllobacterium zundukense (Prokaryotes > Bacteria > Alphaproteobacteria > Phyllobacterium)
Derived from the reference map by orthology, which does not show that the pathway is active here.

Histidine biosynthesis, PRPP => histidine (module M00026, complete in this genome):
Step 6: D-erythro-1-(Imidazol-4-yl)glycerol 3-phosphate <=> 3-(Imidazol-4-yl)-2-oxopropyl phosphate. D-erythro-1-(Imidazol-4-yl)glycerol 3-phosphate <=> 3-(Imidazol-4-yl)-2-oxopropyl phosphate + H2O (R03457, EC 4.2.1.19). Catalysed by imidazoleglycerol-phosphate dehydratase: BLM14_18805.
Step 7: 3-(Imidazol-4-yl)-2-oxopropyl phosphate <=> L-Histidinol phosphate. L-Histidinol phosphate + 2-Oxoglutarate <=> 3-(Imidazol-4-yl)-2-oxopropyl phosphate + L-Glutamate (R03243, EC 2.6.1.9). Catalysed by histidinol-phosphate aminotransferase: BLM14_02150, BLM14_12205, BLM14_28715.
Step 8: L-Histidinol phosphate <=> L-Histidinol. L-Histidinol phosphate + H2O <=> L-Histidinol + Orthophosphate (R03013, EC 3.1.3.15). Catalysed by histidinol-phosphatase: BLM14_02900.
Step 9: L-Histidinol <=> L-Histidinal. L-Histidinol + NAD+ <=> L-Histidinal + NADH + H+ (R03012, EC 1.1.1.23). Catalysed by histidinol dehydrogenase: BLM14_14840, BLM14_28690.
Step 10: L-Histidinal <=> L-Histidine. L-Histidinal + H2O + NAD+ <=> L-Histidine + NADH + H+ (R01163, EC 1.1.1.23). Catalysed by histidinol dehydrogenase: BLM14_14840, BLM14_28690.

Glycolysis (Embden-Meyerhof pathway), glucose => pyruvate (module M00001, complete in this genome):
Step 1: alpha-D-Glucose <=> alpha-D-Glucose 6-phosphate. ATP + alpha-D-Glucose <=> ADP + alpha-D-Glucose 6-phosphate (R01786, EC 2.7.1.2). Catalysed by glucokinase: BLM14_18195, BLM14_25220; glucokinase: BLM14_00455.
Step 2: alpha-D-Glucose 6-phosphate <=> D-Fructose 6-phosphate. Reaction R13199 (BLM14_16935), as in step 9 of module M00004.
Step 3: D-Fructose 6-phosphate <=> D-Fructose 1,6-bisphosphate. ATP + D-Fructose 6-phosphate <=> ADP + D-Fructose 1,6-bisphosphate (R00756, EC 2.7.1.11). Catalysed by ATP-dependent phosphofructokinase / diphosphate-dependent phosphofructokinase: BLM14_27935.
Step 4: D-Fructose 1,6-bisphosphate <=> Glycerone phosphate + D-Glyceraldehyde 3-phosphate. Reaction R01068 (BLM14_00890, BLM14_23980), as in step 5 of module M00165.
Step 5: Glycerone phosphate <=> D-Glyceraldehyde 3-phosphate. Reaction R01015 (BLM14_08350), as in step 4 of module M00165.
Step 6: D-Glyceraldehyde 3-phosphate <=> 3-Phospho-D-glyceroyl phosphate. Reaction R01061 (BLM14_00870), as in step 3 of module M00165.
Step 7: 3-Phospho-D-glyceroyl phosphate <=> 3-Phospho-D-glycerate. Reaction R01512 (BLM14_00875), as in step 2 of module M00165.
Step 8: 3-Phospho-D-glycerate <=> 2-Phospho-D-glycerate. 2-Phospho-D-glycerate <=> 3-Phospho-D-glycerate (R01518, EC 5.4.2.11). Catalysed by 2,3-bisphosphoglycerate-dependent phosphoglycerate mutase: BLM14_18210.
Step 9: 2-Phospho-D-glycerate <=> Phosphoenolpyruvate. 2-Phospho-D-glycerate <=> Phosphoenolpyruvate + H2O (R00658, EC 4.2.1.11). Catalysed by enolase 1/2/3: BLM14_08390.
Step 10: Phosphoenolpyruvate <=> Pyruvate. ATP + Pyruvate <=> ADP + Phosphoenolpyruvate (R00200, EC 2.7.1.40). Catalysed by pyruvate kinase: BLM14_00990.

Lysine biosynthesis, succinyl-DAP pathway, aspartate => lysine (module M00016, complete in this genome):
Step 1: L-Aspartate <=> 4-Phospho-L-aspartate. ATP + L-Aspartate <=> ADP + 4-Phospho-L-aspartate (R00480, EC 2.7.2.4). Catalysed by aspartate kinase: BLM14_02495.
Step 2: 4-Phospho-L-aspartate <=> L-Aspartate 4-semialdehyde. L-Aspartate 4-semialdehyde + Orthophosphate + NADP+ <=> 4-Phospho-L-aspartate + NADPH + H+ (R02291, EC 1.2.1.11). Catalysed by aspartate-semialdehyde dehydrogenase: BLM14_19005.
Step 3: L-Aspartate 4-semialdehyde <=> (2S,4S)-4-Hydroxy-2,3,4,5-tetrahydrodipicolinate. L-Aspartate 4-semialdehyde + Pyruvate <=> (2S,4S)-4-Hydroxy-2,3,4,5-tetrahydrodipicolinate + H2O (R10147, EC 4.3.3.7). Catalysed by 4-hydroxy-tetrahydrodipicolinate synthase: BLM14_11670, BLM14_19590, BLM14_23610, BLM14_24265, BLM14_25435, BLM14_26765.
Step 4: (2S,4S)-4-Hydroxy-2,3,4,5-tetrahydrodipicolinate <=> 2,3,4,5-Tetrahydrodipicolinate. 2,3,4,5-Tetrahydrodipicolinate + NAD+ + H2O <=> (2S,4S)-4-Hydroxy-2,3,4,5-tetrahydrodipicolinate + NADH + H+ (R04198, EC 1.17.1.8). Catalysed by 4-hydroxy-tetrahydrodipicolinate reductase: BLM14_18205. Alternatively: 2,3,4,5-Tetrahydrodipicolinate + NADP+ + H2O <=> (2S,4S)-4-Hydroxy-2,3,4,5-tetrahydrodipicolinate + NADPH + H+ (R04199, EC 1.17.1.8). Catalysed by 4-hydroxy-tetrahydrodipicolinate reductase: BLM14_18205.
Step 5: 2,3,4,5-Tetrahydrodipicolinate <=> N-Succinyl-2-L-amino-6-oxoheptanedioate. Succinyl-CoA + 2,3,4,5-Tetrahydrodipicolinate + H2O <=> CoA + N-Succinyl-2-L-amino-6-oxoheptanedioate (R04365, EC 2.3.1.117). Catalysed by 2,3,4,5-tetrahydropyridine-2,6-dicarboxylate N-succinyltransferase: BLM14_15885.
Step 6: N-Succinyl-2-L-amino-6-oxoheptanedioate <=> N-Succinyl-LL-2,6-diaminoheptanedioate. N-Succinyl-LL-2,6-diaminoheptanedioate + 2-Oxoglutarate <=> N-Succinyl-2-L-amino-6-oxoheptanedioate + L-Glutamate (R04475, EC 2.6.1.17). Catalysed by acetylornithine/N-succinyldiaminopimelate aminotransferase: BLM14_15020.
Step 7: N-Succinyl-LL-2,6-diaminoheptanedioate <=> LL-2,6-Diaminoheptanedioate. N-Succinyl-LL-2,6-diaminoheptanedioate + H2O <=> Succinate + LL-2,6-Diaminoheptanedioate (R02734, EC 3.5.1.18). Catalysed by succinyl-diaminopimelate desuccinylase: BLM14_05630, BLM14_15875.
Step 8: LL-2,6-Diaminoheptanedioate <=> meso-2,6-Diaminoheptanedioate (R02735, EC 5.1.1.7). Catalysed by diaminopimelate epimerase: BLM14_19170.
Step 9: meso-2,6-Diaminoheptanedioate <=> L-Lysine. meso-2,6-Diaminoheptanedioate <=> L-Lysine + CO2 (R00451, EC 4.1.1.20). Catalysed by diaminopimelate decarboxylase: BLM14_02215.

Deoxyribonucleotide biosynthesis, ADP/GDP/CDP/UDP => dATP/dGTP/dCTP/dUTP (module M00053, complete in this genome):
Step 1: ADP <=> dADP. dADP + Thioredoxin disulfide + H2O <=> Thioredoxin + ADP (R02017, EC 1.17.4.1). Catalysed by ribonucleoside-diphosphate reductase alpha chain: BLM14_06810, BLM14_28940; ribonucleoside-diphosphate reductase beta chain: BLM14_28945.
Step 2: dADP <=> dATP. ATP + dADP <=> ADP + dATP (R01137, EC 2.7.4.6). Catalysed by nucleoside-diphosphate kinase: BLM14_11225.
Step 3: New starting compound: GDP <=> dGDP. dGDP + Thioredoxin disulfide + H2O <=> GDP + Thioredoxin (R02019, EC 1.17.4.1). Catalysed by ribonucleoside-diphosphate reductase alpha chain: BLM14_06810, BLM14_28940; ribonucleoside-diphosphate reductase beta chain: BLM14_28945.
Step 4: dGDP <=> dGTP. ATP + dGDP <=> ADP + dGTP (R01857, EC 2.7.4.6). Catalysed by nucleoside-diphosphate kinase: BLM14_11225.
Step 5: New starting compound: CDP <=> dCDP. dCDP + Thioredoxin disulfide + H2O <=> Thioredoxin + CDP (R02024, EC 1.17.4.1). Catalysed by ribonucleoside-diphosphate reductase alpha chain: BLM14_06810, BLM14_28940; ribonucleoside-diphosphate reductase beta chain: BLM14_28945.
Step 6: dCDP <=> dCTP. ATP + dCDP <=> ADP + dCTP (R02326, EC 2.7.4.6). Catalysed by nucleoside-diphosphate kinase: BLM14_11225.
Step 7: New starting compound: UDP <=> dUDP. dUDP + Thioredoxin disulfide + H2O <=> Thioredoxin + UDP (R02018, EC 1.17.4.1). Catalysed by ribonucleoside-diphosphate reductase alpha chain: BLM14_06810, BLM14_28940; ribonucleoside-diphosphate reductase beta chain: BLM14_28945.
Step 8: dUDP <=> dUTP. ATP + dUDP <=> ADP + dUTP (R02331, EC 2.7.4.6). Catalysed by nucleoside-diphosphate kinase: BLM14_11225.

Benzoate degradation, benzoate => catechol / methylbenzoate => methylcatechol (module M00551, complete in this genome):
Step 1: Benzoate <=> (1R,6S)-1,6-Dihydroxycyclohexa-2,4-diene-1-carboxylate. Benzoate + NADH + H+ + Oxygen <=> (1R,6S)-1,6-Dihydroxycyclohexa-2,4-diene-1-carboxylate + NAD+ (R05621, EC 1.14.12.10). Catalysed by benzoate/toluate 1,2-dioxygenase subunit alpha: BLM14_21535; benzoate/toluate 1,2-dioxygenase subunit beta: BLM14_21530; benzoate/toluate 1,2-dioxygenase reductase component: BLM14_21525.
Step 2: (1R,6S)-1,6-Dihydroxycyclohexa-2,4-diene-1-carboxylate <=> Catechol. (1R,6S)-1,6-Dihydroxycyclohexa-2,4-diene-1-carboxylate + NAD+ <=> Catechol + NADH + CO2 + H+ (R00813, EC 1.3.1.25). Catalysed by dihydroxycyclohexadiene carboxylate dehydrogenase: benD (BLM14_21520).
Step 3: New starting compound: Toluate <=> cis-1,2-Dihydroxy-4-methylcyclohexa-3,5-diene-1-carboxylate. Toluate + Oxygen + NADH + H+ <=> cis-1,2-Dihydroxy-4-methylcyclohexa-3,5-diene-1-carboxylate + NAD+ (R05290, EC 1.14.12.-). Catalysed by benzoate/toluate 1,2-dioxygenase subunit alpha: BLM14_21535; benzoate/toluate 1,2-dioxygenase subunit beta: BLM14_21530; benzoate/toluate 1,2-dioxygenase reductase component: BLM14_21525.
Step 4: cis-1,2-Dihydroxy-4-methylcyclohexa-3,5-diene-1-carboxylate <=> 4-Methylcatechol. cis-1,2-Dihydroxy-4-methylcyclohexa-3,5-diene-1-carboxylate + NAD+ <=> 4-Methylcatechol + CO2 + NADH + H+ (R05292, EC 1.3.1.67). Catalysed by dihydroxycyclohexadiene carboxylate dehydrogenase: benD.
Step 5: New starting compound: o-Toluate <=> 1,2-Dihydroxy-6-methylcyclohexa-3,5-dienecarboxylate. o-Toluate + Oxygen + NADH + H+ <=> 1,2-Dihydroxy-6-methylcyclohexa-3,5-dienecarboxylate + NAD+ (R05428, EC 1.14.12.-). Catalysed by benzoate/toluate 1,2-dioxygenase subunit alpha: BLM14_21535; benzoate/toluate 1,2-dioxygenase subunit beta: BLM14_21530; benzoate/toluate 1,2-dioxygenase reductase component: BLM14_21525.
Step 6: 1,2-Dihydroxy-6-methylcyclohexa-3,5-dienecarboxylate <=> 2,3-Dihydroxytoluene. 1,2-Dihydroxy-6-methylcyclohexa-3,5-dienecarboxylate + NAD+ <=> 2,3-Dihydroxytoluene + NADH + CO2 + H+ (R05314, EC 1.3.1.68). Catalysed by dihydroxycyclohexadiene carboxylate dehydrogenase: benD.
Step 7: New starting compound: m-Methylbenzoate <=> 1,6-Dihydroxy-5-methylcyclohexa-2,4-dienecarboxylate. m-Methylbenzoate + NADH + Oxygen + H+ <=> 1,6-Dihydroxy-5-methylcyclohexa-2,4-dienecarboxylate + NAD+ (R05665, EC 1.14.12.-). Catalysed by benzoate/toluate 1,2-dioxygenase subunit alpha: BLM14_21535; benzoate/toluate 1,2-dioxygenase subunit beta: BLM14_21530; benzoate/toluate 1,2-dioxygenase reductase component: BLM14_21525.
Step 8: 1,6-Dihydroxy-5-methylcyclohexa-2,4-dienecarboxylate <=> 2,3-Dihydroxytoluene. 1,6-Dihydroxy-5-methylcyclohexa-2,4-dienecarboxylate + NAD+ <=> 2,3-Dihydroxytoluene + CO2 + NADH + H+ (R05309, EC 1.3.1.-). Catalysed by dihydroxycyclohexadiene carboxylate dehydrogenase: benD.

Heme biosynthesis, animals and fungi, glycine => heme (module M00868, complete in this genome):
Step 1: Glycine <=> 5-Aminolevulinate. Succinyl-CoA + Glycine <=> 5-Aminolevulinate + CoA + CO2 (R00830, EC 2.3.1.37). Catalysed by 5-aminolevulinate synthase: BLM14_14905, BLM14_19665.
Step 2: 5-Aminolevulinate <=> Porphobilinogen. 2 5-Aminolevulinate <=> Porphobilinogen + 2 H2O (R00036, EC 4.2.1.24). Catalysed by porphobilinogen synthase: BLM14_10900.
Step 3: Porphobilinogen <=> Hydroxymethylbilane. 4 Porphobilinogen + H2O <=> Hydroxymethylbilane + 4 Ammonia (R00084, EC 2.5.1.61). Catalysed by hydroxymethylbilane synthase: BLM14_19425.
Step 4: Hydroxymethylbilane <=> Uroporphyrinogen III. Hydroxymethylbilane <=> Uroporphyrinogen III + H2O (R03165, EC 4.2.1.75). Catalysed by uroporphyrinogen-III synthase: BLM14_19430.
Step 5: Uroporphyrinogen III <=> Coproporphyrinogen III. Uroporphyrinogen III <=> Coproporphyrinogen III + 4 CO2 (R03197, EC 4.1.1.37). Catalysed by uroporphyrinogen decarboxylase: BLM14_18885.
Step 6: Coproporphyrinogen III <=> Protoporphyrinogen IX. Coproporphyrinogen III + Oxygen <=> Protoporphyrinogen IX + 2 CO2 + 2 H2O (R03220, EC 1.3.3.3). Catalysed by coproporphyrinogen III oxidase: BLM14_03930.
Step 7: Protoporphyrinogen IX <=> Protoporphyrin. Protoporphyrinogen IX + 3 Oxygen <=> Protoporphyrin + 3 Hydrogen peroxide (R03222, EC 1.3.3.4). Catalysed by protoporphyrinogen/coproporphyrinogen III oxidase: BLM14_27685, BLM14_27720.
Step 8: Protoporphyrin <=> Heme. Protoporphyrin + Fe2+ <=> Heme + 2 H+ (R00310, EC 4.98.1.1). Catalysed by protoporphyrin/coproporphyrin ferrochelatase: BLM14_02980.

PreQ1 biosynthesis, GTP => 7-Aminomethyl-7-deazaguanine (module M00988, complete in this genome):
Step 1: GTP <=> Formamidopyrimidine nucleoside triphosphate. GTP + H2O <=> Formamidopyrimidine nucleoside triphosphate (R00428, EC 3.5.4.16). Catalysed by GTP cyclohydrolase IA: BLM14_10030.
Step 2: Formamidopyrimidine nucleoside triphosphate <=> 2,5-Diaminopyrimidine nucleoside triphosphate. Formamidopyrimidine nucleoside triphosphate + H2O <=> 2,5-Diaminopyrimidine nucleoside triphosphate + Formate (R05046, EC 3.5.4.16). Catalysed by GTP cyclohydrolase IA: BLM14_10030.
Step 3: 2,5-Diaminopyrimidine nucleoside triphosphate <=> 2,5-Diamino-6-(5'-triphosphoryl-3',4'-trihydroxy-2'-oxopentyl)-amino-4-oxopyrimidine (R05048, EC 3.5.4.16). Catalysed by GTP cyclohydrolase IA: BLM14_10030.
Step 4: 2,5-Diamino-6-(5'-triphosphoryl-3',4'-trihydroxy-2'-oxopentyl)-amino-4-oxopyrimidine <=> 7,8-Dihydroneopterin 3'-triphosphate. 7,8-Dihydroneopterin 3'-triphosphate + H2O <=> 2,5-Diamino-6-(5'-triphosphoryl-3',4'-trihydroxy-2'-oxopentyl)-amino-4-oxopyrimidine (R04639, EC 3.5.4.16). Catalysed by GTP cyclohydrolase IA: BLM14_10030.
Step 5: 7,8-Dihydroneopterin 3'-triphosphate <=> 6-Carboxy-5,6,7,8-tetrahydropterin. 7,8-Dihydroneopterin 3'-triphosphate + H2O <=> 6-Carboxy-5,6,7,8-tetrahydropterin + Acetaldehyde + Triphosphate (R09959, EC 4.1.2.50). Catalysed by 6-pyruvoyltetrahydropterin/6-carboxytetrahydropterin synthase: BLM14_19290.
Step 6: 6-Carboxy-5,6,7,8-tetrahydropterin <=> 7-Carboxy-7-carbaguanine. 6-Carboxy-5,6,7,8-tetrahydropterin <=> 7-Carboxy-7-carbaguanine + Ammonia (R10002, EC 4.3.99.3). Catalysed by 7-carboxy-7-deazaguanine synthase: BLM14_19295.
Step 7: 7-Carboxy-7-carbaguanine <=> 7-Cyano-7-carbaguanine. 2 ATP + Ammonia + 7-Carboxy-7-carbaguanine <=> 2 AMP + 2 Diphosphate + 7-Cyano-7-carbaguanine (R09978, EC 6.3.4.20). Catalysed by 7-cyano-7-deazaguanine synthase: BLM14_19300.
Step 8: 7-Cyano-7-carbaguanine <=> 7-Aminomethyl-7-carbaguanine. 7-Aminomethyl-7-carbaguanine + 2 NADP+ <=> 7-Cyano-7-carbaguanine + 2 NADPH + 2 H+ (R07605, EC 1.7.1.13). Catalysed by 7-cyano-7-deazaguanine reductase: BLM14_19285.

Shikimate pathway, phosphoenolpyruvate + erythrose-4P => chorismate (module M00022, complete in this genome):
Step 1: Phosphoenolpyruvate + D-Erythrose 4-phosphate <=> 2-Dehydro-3-deoxy-D-arabino-heptonate 7-phosphate. Phosphoenolpyruvate + D-Erythrose 4-phosphate + H2O <=> 2-Dehydro-3-deoxy-D-arabino-heptonate 7-phosphate + Orthophosphate (R01826, EC 2.5.1.54). Catalysed by 3-deoxy-7-phosphoheptulonate synthase: BLM14_06175.
Step 2: 2-Dehydro-3-deoxy-D-arabino-heptonate 7-phosphate <=> 3-Dehydroquinate. 2-Dehydro-3-deoxy-D-arabino-heptonate 7-phosphate <=> 3-Dehydroquinate + Orthophosphate (R03083, EC 4.2.3.4). Catalysed by 3-dehydroquinate synthase: BLM14_02070.
Step 3: 3-Dehydroquinate <=> 3-Dehydroshikimate. 3-Dehydroquinate <=> 3-Dehydroshikimate + H2O (R03084, EC 4.2.1.10). Catalysed by 3-dehydroquinate dehydratase II: BLM14_09835, BLM14_17565.
Step 4: 3-Dehydroshikimate <=> Shikimate. Shikimate + NADP+ <=> 3-Dehydroshikimate + NADPH + H+ (R02413, EC 1.1.1.25). Catalysed by shikimate dehydrogenase: BLM14_18870.
Step 5: Shikimate <=> Shikimate 3-phosphate. ATP + Shikimate <=> ADP + Shikimate 3-phosphate (R02412, EC 2.7.1.71). Catalysed by shikimate kinase: BLM14_02065.
Step 6: Shikimate 3-phosphate <=> 5-O-(1-Carboxyvinyl)-3-phosphoshikimate. Phosphoenolpyruvate + Shikimate 3-phosphate <=> Orthophosphate + 5-O-(1-Carboxyvinyl)-3-phosphoshikimate (R03460, EC 2.5.1.19). Catalysed by 3-phosphoshikimate 1-carboxyvinyltransferase: BLM14_18125.
Step 7: 5-O-(1-Carboxyvinyl)-3-phosphoshikimate <=> Chorismate. 5-O-(1-Carboxyvinyl)-3-phosphoshikimate <=> Chorismate + Orthophosphate (R01714, EC 4.2.3.5). Catalysed by chorismate synthase: BLM14_13230.

Glyoxylate cycle (module M00012, complete in this genome):
Step 1: Acetyl-CoA + Oxaloacetate <=> Citrate. Reaction R00351 (BLM14_08270), as in step 1 of module M00009.
Step 2: Citrate <=> cis-Aconitate. Reaction R01325 (BLM14_19120), as in step 2 of module M00009.
Step 3: cis-Aconitate <=> Isocitrate. Reaction R01900 (BLM14_19120), as in step 2 of module M00009.
Step 4: Isocitrate <=> Glyoxylate. Isocitrate <=> Succinate + Glyoxylate (R00479, EC 4.1.3.1). Catalysed by isocitrate/methylisocitrate lyase: BLM14_14285.
Step 5: Acetyl-CoA + Glyoxylate <=> (S)-Malate. (S)-Malate + CoA <=> Acetyl-CoA + H2O + Glyoxylate (R00472, EC 2.3.3.9). Catalysed by malate synthase: BLM14_15835. Alternatively: L-Malyl-CoA <=> Acetyl-CoA + Glyoxylate (R00473, EC 4.1.3.24). Catalysed by malyl-CoA/(S)-citramalyl-CoA lyase: BLM14_27150. Then: L-Malyl-CoA + H2O <=> (S)-Malate + CoA (R10612). No gene is listed for this reaction.
Step 6: (S)-Malate <=> Oxaloacetate. Reaction R00342 (BLM14_19195), as in step 10 of module M00009.

UDP-MurNAc biosynthesis, Fru-6P => UDP-MurNAc (module M00995, complete in this genome):
Step 1: D-Fructose 6-phosphate <=> D-Glucosamine 6-phosphate. L-Glutamine + D-Fructose 6-phosphate <=> L-Glutamate + D-Glucosamine 6-phosphate (R00768, EC 2.6.1.16). Catalysed by glutamine---fructose-6-phosphate transaminase (isomerizing): BLM14_04590, BLM14_09015.
Step 2: D-Glucosamine 6-phosphate <=> alpha-D-Glucosamine 1-phosphate. alpha-D-Glucosamine 1-phosphate <=> D-Glucosamine 6-phosphate (R02060, EC 5.4.2.10). Catalysed by phosphoglucosamine mutase: BLM14_01645.
Step 3: alpha-D-Glucosamine 1-phosphate <=> N-Acetyl-alpha-D-glucosamine 1-phosphate. Acetyl-CoA + alpha-D-Glucosamine 1-phosphate <=> CoA + N-Acetyl-alpha-D-glucosamine 1-phosphate (R05332, EC 2.3.1.157). Catalysed by bifunctional UDP-N-acetylglucosamine pyrophosphorylase / glucosamine-1-phosphate N-acetyltransferase: BLM14_09020.
Step 4: N-Acetyl-alpha-D-glucosamine 1-phosphate <=> UDP-N-acetyl-alpha-D-glucosamine. UTP + N-Acetyl-alpha-D-glucosamine 1-phosphate <=> Diphosphate + UDP-N-acetyl-alpha-D-glucosamine (R00416, EC 2.7.7.23). Catalysed by bifunctional UDP-N-acetylglucosamine pyrophosphorylase / glucosamine-1-phosphate N-acetyltransferase: BLM14_09020.
Step 5: UDP-N-acetyl-alpha-D-glucosamine <=> UDP-N-acetyl-3-(1-carboxyvinyl)-D-glucosamine. Phosphoenolpyruvate + UDP-N-acetyl-alpha-D-glucosamine <=> UDP-N-acetyl-3-(1-carboxyvinyl)-D-glucosamine + Orthophosphate (R00660, EC 2.5.1.7). Catalysed by UDP-N-acetylglucosamine 1-carboxyvinyltransferase: BLM14_14850.
Step 6: UDP-N-acetyl-3-(1-carboxyvinyl)-D-glucosamine <=> UDP-N-acetylmuramate. UDP-N-acetylmuramate + NAD+ <=> UDP-N-acetyl-3-(1-carboxyvinyl)-D-glucosamine + NADH + H+ (R03191, EC 1.3.1.98). Catalysed by UDP-N-acetylmuramate dehydrogenase: BLM14_04850. Alternatively: UDP-N-acetylmuramate + NADP+ <=> UDP-N-acetyl-3-(1-carboxyvinyl)-D-glucosamine + NADPH + H+ (R03192, EC 1.3.1.98). Catalysed by UDP-N-acetylmuramate dehydrogenase: BLM14_04850.

Tryptophan biosynthesis, chorismate => tryptophan (module M00023, complete in this genome):
Step 1: Chorismate <=> Anthranilate. Chorismate + Ammonia <=> Anthranilate + Pyruvate + H2O (R00985, EC 4.1.3.27). Catalysed by anthranilate synthase: BLM14_03840. Alternatively: Chorismate + L-Glutamine <=> Anthranilate + Pyruvate + L-Glutamate (R00986, EC 4.1.3.27). Catalysed by anthranilate synthase: BLM14_03840.
Step 2: Anthranilate <=> N-(5-Phospho-D-ribosyl)anthranilate. N-(5-Phospho-D-ribosyl)anthranilate + Diphosphate <=> Anthranilate + 5-Phospho-alpha-D-ribose 1-diphosphate (R01073, EC 2.4.2.18). Catalysed by anthranilate phosphoribosyltransferase: BLM14_08340.
Step 3: N-(5-Phospho-D-ribosyl)anthranilate <=> 1-(2-Carboxyphenylamino)-1-deoxy-D-ribulose 5-phosphate (R03509, EC 5.3.1.24). Catalysed by phosphoribosylanthranilate isomerase: BLM14_18670.
Step 4: 1-(2-Carboxyphenylamino)-1-deoxy-D-ribulose 5-phosphate <=> Indoleglycerol phosphate. 1-(2-Carboxyphenylamino)-1-deoxy-D-ribulose 5-phosphate <=> Indoleglycerol phosphate + CO2 + H2O (R03508, EC 4.1.1.48). Catalysed by indole-3-glycerol phosphate synthase: BLM14_08335.
Step 5: Indoleglycerol phosphate <=> L-Tryptophan. L-Serine + Indoleglycerol phosphate <=> L-Tryptophan + D-Glyceraldehyde 3-phosphate + H2O (R02722, EC 4.2.1.20). Catalysed by tryptophan synthase alpha chain: BLM14_18680; tryptophan synthase beta chain: BLM14_18675.

Ornithine biosynthesis, glutamate => ornithine (module M00028, complete in this genome):
Step 1: L-Glutamate <=> N-Acetyl-L-glutamate. Acetyl-CoA + L-Glutamate <=> CoA + N-Acetyl-L-glutamate (R00259, EC 2.3.1.1). Catalysed by glutamate N-acetyltransferase / amino-acid N-acetyltransferase: BLM14_02440.
Step 2: N-Acetyl-L-glutamate <=> N-Acetyl-L-glutamate 5-phosphate. ATP + N-Acetyl-L-glutamate <=> ADP + N-Acetyl-L-glutamate 5-phosphate (R02649, EC 2.7.2.8). Catalysed by acetylglutamate kinase: BLM14_15915.
Step 3: N-Acetyl-L-glutamate 5-phosphate <=> N-Acetyl-L-glutamate 5-semialdehyde. N-Acetyl-L-glutamate 5-semialdehyde + Orthophosphate + NADP+ <=> N-Acetyl-L-glutamate 5-phosphate + NADPH + H+ (R03443, EC 1.2.1.38). Catalysed by N-acetyl-gamma-glutamyl-phosphate reductase: BLM14_10730.
Step 4: N-Acetyl-L-glutamate 5-semialdehyde <=> N-Acetylornithine. N-Acetylornithine + 2-Oxoglutarate <=> N-Acetyl-L-glutamate 5-semialdehyde + L-Glutamate (R02283, EC 2.6.1.11). Catalysed by acetylornithine/N-succinyldiaminopimelate aminotransferase: BLM14_15020.
Step 5: N-Acetylornithine <=> L-Ornithine. N-Acetylornithine + H2O <=> Acetate + L-Ornithine (R00669, EC 3.5.1.16). Catalysed by acetylornithine deacetylase: BLM14_20640, BLM14_29345. Alternatively: N-Acetylornithine + L-Glutamate <=> L-Ornithine + N-Acetyl-L-glutamate (R02282, EC 2.3.1.35). Catalysed by glutamate N-acetyltransferase / amino-acid N-acetyltransferase: BLM14_02440.

Pyrimidine degradation, uracil => beta-alanine, thymine => 3-aminoisobutanoate (module M00046, complete in this genome):
Step 1: Uracil <=> 5,6-Dihydrouracil. 5,6-Dihydrouracil + NAD+ <=> Uracil + NADH + H+ (R00977, EC 1.3.1.1). Catalysed by dihydropyrimidine dehydrogenase (NAD+) subunit PreT: BLM14_17855; dihydropyrimidine dehydrogenase (NAD+) subunit PreA: BLM14_17850.
Step 2: 5,6-Dihydrouracil <=> 3-Ureidopropionate. 5,6-Dihydrouracil + H2O <=> 3-Ureidopropionate (R02269, EC 3.5.2.2). Catalysed by dihydropyrimidinase: BLM14_17830.
Step 3: 3-Ureidopropionate <=> beta-Alanine. 3-Ureidopropionate + H2O <=> beta-Alanine + CO2 + Ammonia (R00905, EC 3.5.1.6). Catalysed by beta-ureidopropionase / N-carbamoyl-L-amino-acid hydrolase: BLM14_01285, BLM14_17835, BLM14_25660.
Step 4: New starting compound: Thymine <=> (R)-5,6-Dihydrothymine. (R)-5,6-Dihydrothymine + NAD+ <=> Thymine + NADH + H+ (R11026, EC 1.3.1.1). Catalysed by dihydropyrimidine dehydrogenase (NAD+) subunit PreT: BLM14_17855; dihydropyrimidine dehydrogenase (NAD+) subunit PreA: BLM14_17850.
Step 5: (R)-5,6-Dihydrothymine <=> (R)-3-Ureidoisobutyrate. (R)-5,6-Dihydrothymine + H2O <=> (R)-3-Ureidoisobutyrate (R03055, EC 3.5.2.2). Catalysed by dihydropyrimidinase: BLM14_17830.
Step 6: (R)-3-Ureidoisobutyrate <=> (R)-3-Amino-2-methylpropanoate. (R)-3-Ureidoisobutyrate + H2O <=> (R)-3-Amino-2-methylpropanoate + CO2 + Ammonia (R04666, EC 3.5.1.6). Catalysed by beta-ureidopropionase / N-carbamoyl-L-amino-acid hydrolase: BLM14_01285, BLM14_17835, BLM14_25660.

Threonine biosynthesis, aspartate => homoserine => threonine (module M00018, complete in this genome):
Step 1: L-Aspartate <=> 4-Phospho-L-aspartate. Reaction R00480 (BLM14_02495), as in step 1 of module M00016.
Step 2: 4-Phospho-L-aspartate <=> L-Aspartate 4-semialdehyde. Reaction R02291 (BLM14_19005), as in step 2 of module M00016.
Step 3: L-Aspartate 4-semialdehyde <=> L-Homoserine. L-Homoserine + NAD+ <=> L-Aspartate 4-semialdehyde + NADH + H+ (R01773, EC 1.1.1.3). Catalysed by homoserine dehydrogenase: BLM14_10010. Alternatively: L-Homoserine + NADP+ <=> L-Aspartate 4-semialdehyde + NADPH + H+ (R01775, EC 1.1.1.3). Catalysed by homoserine dehydrogenase: BLM14_10010.
Step 4: L-Homoserine <=> O-Phospho-L-homoserine. ATP + L-Homoserine <=> ADP + O-Phospho-L-homoserine (R01771, EC 2.7.1.39). Catalysed by homoserine kinase type II: BLM14_13130.
Step 5: O-Phospho-L-homoserine <=> L-Threonine. O-Phospho-L-homoserine + H2O <=> L-Threonine + Orthophosphate (R01466, EC 4.2.3.1). Catalysed by threonine synthase: BLM14_13090.

Purine degradation, xanthine => urea (module M00546, complete in this genome):
Step 1: Xanthine <=> Urate. Xanthine + NAD+ + H2O <=> Urate + NADH + H+ (R02103, EC 1.17.1.4). Catalysed by xanthine dehydrogenase YagR molybdenum-binding subunit: BLM14_03465; xanthine dehydrogenase YagS FAD-binding subunit: BLM14_03470; xanthine dehydrogenase small subunit: BLM14_12945, BLM14_23670; xanthine dehydrogenase large subunit: BLM14_12940, BLM14_23665; xanthine dehydrogenase YagT iron-sulfur-binding subunit: BLM14_03475.
Step 2: Urate <=> 5-Hydroxyisourate. Urate + NADH + H+ + Oxygen <=> 5-Hydroxyisourate + NAD+ + H2O (R09514, EC 1.14.13.113). Catalysed by FAD-dependent urate hydroxylase: BLM14_16140.
Step 3: 5-Hydroxyisourate <=> 5-Hydroxy-2-oxo-4-ureido-2,5-dihydro-1H-imidazole-5-carboxylate. 5-Hydroxyisourate + H2O <=> 5-Hydroxy-2-oxo-4-ureido-2,5-dihydro-1H-imidazole-5-carboxylate (R06601, EC 3.5.2.17). Catalysed by 5-hydroxyisourate hydrolase: BLM14_12930, BLM14_23675.
Step 4: 5-Hydroxy-2-oxo-4-ureido-2,5-dihydro-1H-imidazole-5-carboxylate <=> (S)-Allantoin. 5-Hydroxy-2-oxo-4-ureido-2,5-dihydro-1H-imidazole-5-carboxylate <=> (S)-Allantoin + CO2 (R06604, EC 4.1.1.97). Catalysed by 2-oxo-4-hydroxy-4-carboxy-5-ureidoimidazoline decarboxylase: BLM14_12935.
Step 5: (S)-Allantoin <=> Allantoate. (S)-Allantoin + H2O <=> Allantoate (R02425, EC 3.5.2.5). Catalysed by allantoinase: BLM14_12960, BLM14_23680.
Step 6: Allantoate <=> Urea. Allantoate + H2O <=> (S)-Ureidoglycolate + Urea (R02422, EC 3.5.3.4). Catalysed by allantoicase: BLM14_14900, BLM14_23685.

Pyrimidine deoxyribonucleotide biosynthesis, UDP => dTTP (module M00938, complete in this genome):
Step 1: UDP <=> dUDP. Reaction R02018 (BLM14_06810, BLM14_28940, BLM14_28945), as in step 7 of module M00053.
Step 2: dUDP <=> dUTP. Reaction R02331 (BLM14_11225), as in step 8 of module M00053.
Step 3: dUTP <=> dUMP. dUTP + H2O <=> dUMP + Diphosphate (R02100, EC 3.6.1.23). Catalysed by dUTP diphosphatase: BLM14_16970.
Step 4: dUMP <=> dTMP. dUMP + 5,10-Methylenetetrahydrofolate <=> Dihydrofolate + dTMP (R02101, EC 2.1.1.45). Catalysed by thymidylate synthase: BLM14_05075.
Step 5: dTMP <=> dTDP. ATP + dTMP <=> ADP + dTDP (R02094, EC 2.7.4.9). Catalysed by dTMP kinase: BLM14_08720.
Step 6: dTDP <=> dTTP. ATP + dTDP <=> ADP + dTTP (R02093, EC 2.7.4.6). Catalysed by nucleoside-diphosphate kinase: BLM14_11225.

Betaine degradation, bacteria, betaine => pyruvate (module M00975, complete in this genome):
Step 1: Betaine <=> N,N-Dimethylglycine. Betaine + NADH + H+ + Oxygen <=> N,N-Dimethylglycine + NAD+ + Formaldehyde + H2O (R13016, EC 1.14.13.251). Catalysed by glycine betaine monooxygenase A: BLM14_03285, BLM14_26670; glycine betaine monooxygenase B: BLM14_03290, BLM14_26675.
Step 2: N,N-Dimethylglycine <=> Sarcosine. N,N-Dimethylglycine + Tetrahydrofolate + Electron-transferring flavoprotein <=> Sarcosine + 5,10-Methylenetetrahydrofolate + Reduced electron-transferring flavoprotein (R01565, EC 1.5.8.4). Catalysed by dimethylglycine dehydrogenase: BLM14_05370, BLM14_05485, BLM14_08065.
Step 3: Sarcosine <=> Glycine. Sarcosine + H2O + Oxygen <=> Glycine + Formaldehyde + Hydrogen peroxide (R00610, EC 1.5.3.1). Catalysed by sarcosine oxidase, subunit alpha: BLM14_02790; sarcosine oxidase, subunit beta: BLM14_02780; sarcosine oxidase, subunit delta: BLM14_02785; sarcosine oxidase, subunit gamma: BLM14_02795. Alternatively: Sarcosine + Tetrahydrofolate + Oxygen <=> Glycine + 5,10-Methylenetetrahydrofolate + Hydrogen peroxide (R12967, EC 1.5.3.24). Catalysed by sarcosine oxidase, subunit alpha: BLM14_02790; sarcosine oxidase, subunit beta: BLM14_02780; sarcosine oxidase, subunit delta: BLM14_02785; sarcosine oxidase, subunit gamma: BLM14_02795.
Step 4: Glycine <=> L-Serine. 5,10-Methylenetetrahydrofolate + Glycine + H2O <=> Tetrahydrofolate + L-Serine (R00945, EC 2.1.2.1). Catalysed by glycine hydroxymethyltransferase: glyA (BLM14_10870).
Step 5: L-Serine <=> Pyruvate. L-Serine <=> Pyruvate + Ammonia (R00220, EC 4.3.1.17, 4.3.1.19). Catalysed by L-serine dehydratase: BLM14_08130; threonine dehydratase: BLM14_06885, BLM14_16920, BLM14_23440, BLM14_26405.

Adenine ribonucleotide degradation, AMP => Urate (module M00958, complete in this genome):
Step 1: AMP <=> IMP. Reaction R00181. No gene is listed for this step.
Step 2: IMP <=> Inosine. IMP + H2O <=> Inosine + Orthophosphate (R01126, EC 3.1.3.5). Catalysed by 5'/3'-nucleotidase: BLM14_07570; 5'-nucleotidase / UDP-sugar diphosphatase: BLM14_02985.
Step 3: From the substrate of step 1: AMP <=> Adenosine. AMP + H2O <=> Adenosine + Orthophosphate (R00183, EC 3.1.3.5). Catalysed by 5'/3'-nucleotidase: BLM14_07570; 5'-nucleotidase / UDP-sugar diphosphatase: BLM14_02985.
Step 4: Adenosine <=> Inosine. Adenosine + H2O <=> Inosine + Ammonia (R01560, EC 3.5.4.4). Catalysed by adenosine deaminase: BLM14_17020; purine-nucleoside/S-methyl-5'-thioadenosine phosphorylase / adenosine deaminase: BLM14_04020.
Step 5: Inosine <=> Hypoxanthine. Inosine + Orthophosphate <=> Hypoxanthine + alpha-D-Ribose 1-phosphate (R01863, EC 2.4.2.1). Catalysed by purine-nucleoside phosphorylase: BLM14_17035; purine-nucleoside/S-methyl-5'-thioadenosine phosphorylase / adenosine deaminase: BLM14_04020.
Step 6: Hypoxanthine <=> Xanthine. Hypoxanthine + NAD+ + H2O <=> Xanthine + NADH + H+ (R01768, EC 1.17.1.4). Catalysed by xanthine dehydrogenase YagR molybdenum-binding subunit: BLM14_03465; xanthine dehydrogenase YagS FAD-binding subunit: BLM14_03470; xanthine dehydrogenase small subunit: BLM14_12945, BLM14_23670; xanthine dehydrogenase large subunit: BLM14_12940, BLM14_23665; xanthine dehydrogenase YagT iron-sulfur-binding subunit: BLM14_03475.
Step 7: Xanthine <=> Urate. Reaction R02103 (BLM14_03465, BLM14_03470, BLM14_12945, BLM14_23670, BLM14_12940, BLM14_23665, BLM14_03475), as in step 1 of module M00546.
